A KEGG organism pathway
Organism: Pseudonocardia sp. EC080610-09 (Prokaryotes > Bacteria > Actinomycetota > Pseudonocardia)
Derived from the reference map by orthology, which does not show that the pathway is active here.

Reactions
  Anthraniloyl-CoA => 2-Methylquinolin-4-ol. Anthraniloyl-CoA + 2 Malonyl-CoA <=> 2-Methylquinolin-4-ol + 3 CO2 + 3 CoA (R12049, EC 2.3.1.-). Catalysed by acyl carrier protein: AD006_25385.
  O-Phospho-L-serine => N-[(2S)-2-Amino-2-carboxyethyl]-L-glutamate. O-Phospho-L-serine + L-Glutamate <=> N-[(2S)-2-Amino-2-carboxyethyl]-L-glutamate + Orthophosphate (R11705, EC 2.5.1.140). Catalysed by N-(2-amino-2-carboxyethyl)-L-glutamate synthase: AD006_08410, AD006_15910, AD006_29065.

This pathway is Biosynthesis of various antibiotics - Pseudonocardia sp. EC080610-09.
KEGG pathway pseq00998
Class: Metabolism > Biosynthesis of other secondary metabolites
